One subsystem of iYLI647 (yanglu12/FBA_Analysis), a genome-scale metabolic model of Yarrowia lipolytica CLIB122: 29 reactions and 16 genes.

1. 4 amino 4 deoxychorismate synthase, EC 2.6.1.85
   chorismate + L_Glutamine → L_Glutamate + 4 amino 4 deoxychorismate  (cytoplasm)
   Genes: YALI0A05379g

2. 4 aminobenzoate synthase, EC 4.1.3.38
   4 amino 4 deoxychorismate → H + 4_Aminobenzoate + Pyruvate  (cytoplasm)

3. TetrahydrofolateL glutamate gamma ligase ADP forming, EC 6.3.2.17
   ATP + L_Glutamate + 5 6 7 8 Tetrahydrofolate ⇌ H + Phosphate + ADP + Tetrahydrofolyl Glu 2  (cytoplasm)
   Genes: (YALI0A10032g) or (YALI0E24497g)

4. dihydrofolate synthase, EC 6.3.2.12, 6.3.2.17
   ATP + L_Glutamate + Dihydropteroate → H + Phosphate + ADP + 7 8 Dihydrofolate  (cytoplasm)

5. dihydrofolate reductase irreversible
   H + Nicotinamide adenine dinucleotide phosphate reduced + 7 8 Dihydrofolate → Nicotinamide adenine dinucleotide phosphate + 5 6 7 8 Tetrahydrofolate  (cytoplasm)
   Genes: YALI0C12771g

6. formate tetrahydrofolate ligase
   ATP + 5 6 7 8 Tetrahydrofolate + Formate → Phosphate + ADP + 10_Formyltetrahydrofolate  (cytoplasm)
   Genes: YALI0E01056g and YALI0F30745g

7. methenyltetrahydrofolate cyclohydrolase, EC 1.5.1.15, 3.5.4.9
   H2O + 5 10 Methenyltetrahydrofolate ⇌ H + 10_Formyltetrahydrofolate  (cytoplasm)
   Genes: YALI0F30745g and YALI0E01056g

8. dihydrofolate reductase mitochondrial, EC 1.5.1.3
   H + Nicotinamide adenine dinucleotide phosphate reduced + 7 8 Dihydrofolate → Nicotinamide adenine dinucleotide phosphate + 5 6 7 8 Tetrahydrofolate  (mitochondrion)
   Genes: YALI0C12771g

9. formate tetrahydrofolate ligase mitochondrial
   ATP + 5 6 7 8 Tetrahydrofolate + Formate → ADP + Phosphate + 10_Formyltetrahydrofolate  (mitochondrion)
   Genes: YALI0E01056g and YALI0F30745g

10. Methionyl tRNA formyltransferase mitochondrial, EC 2.1.2.9
   10_Formyltetrahydrofolate + L Methionyl tRNA Met → H + 5 6 7 8 Tetrahydrofolate + N Formylmethionyl tRNA  (mitochondrion)
   Genes: YALI0F06820g

11. methenyltetrahydrifikate cyclohydrolase mitochondrial, EC 1.5.1.15, 3.5.4.9
   H2O + 5 10 Methenyltetrahydrofolate ⇌ H + 10_Formyltetrahydrofolate  (mitochondrion)
   Genes: YALI0F30745g and YALI0E01056g

12. 5 formethyltetrahydrofolate cyclo ligase, EC 6.3.3.2
   ATP + 5_Formyltetrahydrofolate → Phosphate + ADP + 5 10 Methenyltetrahydrofolate  (cytoplasm)
   Genes: YALI0D01309g

13. methylenetetrahydrofolate dehydrogenase NADP, EC 1.5.1.5
   Nicotinamide adenine dinucleotide phosphate + 5 10 Methylenetetrahydrofolate ⇌ Nicotinamide adenine dinucleotide phosphate reduced + 5 10 Methenyltetrahydrofolate  (cytoplasm)
   Genes: YALI0F30745g and YALI0E01056g

14. aspartate oxidase, EC 1.4.3.16
   L_Aspartate [cytoplasm] + Flavin adenine dinucleotide oxidized [mitochondrion] → H [cytoplasm] + Flavin adenine dinucleotide reduced [mitochondrion] + Iminoaspartate [cytoplasm]

15. quinolinate synthase, EC 2.5.1.72
   Dihydroxyacetone_phosphate + Iminoaspartate → 2 H2O + Phosphate + Quinolinate  (cytoplasm)

16. 5 10 methylenetetrahydrofolatereductase NADPH, EC 1.5.1.20
   2 H + Nicotinamide adenine dinucleotide phosphate reduced + 5 10 Methylenetetrahydrofolate → Nicotinamide adenine dinucleotide phosphate + 5_Methyltetrahydrofolate  (cytoplasm)
   Genes: (YALI0B14465g) or (YALI0B00572g)

17. dihydroneopterin aldolase
   Dihydroneopterin → H + 2 Amino 4 hydroxy 6 hydroxymethyl 7 8 dihydropteridine + Glycolaldehyde  (mitochondrion)
   Genes: YALI0A02541g

18. dihydropteroate synthase mitochondrial
   4_Aminobenzoate + 2 Amino 4 hydroxy 6 hydroxymethyl 7 8 dihydropteridine → H2O + Dihydropteroate  (mitochondrion)
   Genes: YALI0A02541g

19. 2 amino 4 hydroxy 6 hydroxymethyldihydropteridine diphosphokinase mitochondrial
   ATP + 2 Amino 4 hydroxy 6 hydroxymethyl 7 8 dihydropteridine → H + AMP + 2 Amino 4 hydroxy 6 hydroxymethyl 7 8 dihydropteridine diphosphate  (mitochondrion)
   Genes: YALI0A02541g

20. dihydropteroate synthase mitochondrial, EC 2.5.1.15
   4_Aminobenzoate + 2 Amino 4 hydroxy 6 hydroxymethyl 7 8 dihydropteridine diphosphate → Diphosphate + Dihydropteroate  (mitochondrion)
   Genes: YALI0A02541g

21. 5 Formyltetrahydrofolate10 Formyltetrahydrofolate isomerase
   H2O + ATP + 5_Formyltetrahydrofolate → H + Phosphate + ADP + 10_Formyltetrahydrofolate  (cytoplasm)

22. GTP cyclohydrolase I, EC 3.5.4.16
   H2O + GTP → H + 2 Amino 4 hydroxy 6 erythro 1 2 3 trihydroxypropyl dihydropteridine triphosphate + Formate  (cytoplasm)
   Genes: YALI0A10310g

23. alkaline phosphatase Dihydroneopterin, EC 3.1.3.1
   3 H2O + 2 Amino 4 hydroxy 6 erythro 1 2 3 trihydroxypropyl dihydropteridine triphosphate → 2 H + 3 Phosphate + Dihydroneopterin  (cytoplasm)
   Genes: YALI0F16709g

24. Dihydroneopterin triphosphate pyrophosphatase, EC 3.6.1.67
   H2O + 2 Amino 4 hydroxy 6 erythro 1 2 3 trihydroxypropyl dihydropteridine triphosphate → H + Diphosphate + Dihydroneopterin_monophosphate  (cytoplasm)

25. Dihydroneopterin monophosphate dephosphorylase, EC 3.6.1, 3.6.1.-
   H2O + Dihydroneopterin_monophosphate → Phosphate + Dihydroneopterin  (cytoplasm)
   Genes: YALI0E33495g

26. methylenetetrahydrofolate dehydrogenase NAD, EC 1.5.1.15
   Nicotinamide adenine dinucleotide + 5 10 Methylenetetrahydrofolate → Nicotinamide adenine dinucleotide reduced + 5 10 Methenyltetrahydrofolate  (cytoplasm)
   Genes: YALI0B12078g

27. methylenetetrahydrofolate dehydrogenase NADP mitochondrial, EC 1.5.1.5
   Nicotinamide adenine dinucleotide phosphate + 5 10 Methylenetetrahydrofolate ⇌ Nicotinamide adenine dinucleotide phosphate reduced + 5 10 Methenyltetrahydrofolate  (mitochondrion)
   Genes: YALI0F30745g and YALI0E01056g

28. tetrahydrofolate aminomethyltransferase mitochondrial, EC 2.1.2.10
   H2O + 5 10 Methenyltetrahydrofolate → H + 5_Formyltetrahydrofolate  (mitochondrion)
   Genes: YALI0F02849g

29. 5 formethyltetrahydrofolate cyclo ligase mitochondrial, EC 6.3.3.2
   ATP + 5_Formyltetrahydrofolate → ADP + Phosphate + 5 10 Methenyltetrahydrofolate  (mitochondrion)

Genes: YALI0A05379g, YALI0F16709g, YALI0C12771g, YALI0E01056g, YALI0F30745g, YALI0A02541g, YALI0E33495g, YALI0F06820g, YALI0D01309g, YALI0F02849g, YALI0A10032g, YALI0E24497g, YALI0B14465g, YALI0B00572g, YALI0A10310g, YALI0B12078g

Subsystem: Folate Metabolism